A KEGG organism pathway
Organism: Brucella suis ZW046 (Prokaryotes > Bacteria > Alphaproteobacteria > Brucella)
Derived from the reference map by orthology, which does not show that the pathway is active here.

[Reactions]
  Succinate + Quinone => Fumarate + Hydroquinone. Quinone + Succinate <=> Hydroquinone + Fumarate (R02164, EC 1.3.5.1). Catalysed by succinate dehydrogenase flavoprotein subunit: IY72_09070; succinate dehydrogenase iron-sulfur subunit: IY72_09065; succinate dehydrogenase cytochrome b subunit: IY72_09080; succinate dehydrogenase membrane anchor subunit: IY72_09075.
  Ubiquinone + NADH + H+ => Ubiquinol + NAD+. Ubiquinone + NADH + H+ + 4 H+ <=> Ubiquinol + NAD+ + 4 H+ (R11945, EC 7.1.1.2). Catalysed by NADH-quinone oxidoreductase subunit A: IY72_03750; NADH-quinone oxidoreductase subunit B: IY72_03755; NADH-quinone oxidoreductase subunit C: IY72_03760; NADH-quinone oxidoreductase subunit D: IY72_03765; NADH-quinone oxidoreductase subunit E: IY72_03770; NADH-quinone oxidoreductase subunit F: IY72_03775; NADH-quinone oxidoreductase subunit G: IY72_03780; NADH-quinone oxidoreductase subunit H: IY72_03785; NADH-quinone oxidoreductase subunit I: IY72_03790; NADH-quinone oxidoreductase subunit J: IY72_03795; NADH-quinone oxidoreductase subunit K: IY72_03800; NADH-quinone oxidoreductase subunit L: IY72_03805; NADH-quinone oxidoreductase subunit M: IY72_03810; NADH-quinone oxidoreductase subunit N: IY72_03815.

[Other genes on the map]
  IY72_13020: NADH dehydrogenase [K03885; EC 1.6.5.9]
  IY72_07315: ubiquinol-cytochrome C reductase [K00411; EC 7.1.1.8]
  IY72_07310: cytochrome B [K00412]
  IY72_07305: ribosomal protein P2 [K00413]
  IY72_02120: protoheme IX farnesyltransferase [K02257; EC 2.5.1.141]
  IY72_00105: cytochrome C oxidase subunit IV [K02300]
  IY72_02135: cytochrome B562 [K02276; EC 7.1.1.9]
  IY72_02115: cytochrome C oxidase subunit I [K02274; EC 7.1.1.9]
  IY72_02110: cytochrome B561 [K02275; EC 7.1.1.9]
  IY72_02130: cytochrome C oxidase assembly protein [K02258]
  IY72_03665: heme A synthase [K02259; EC 1.17.99.9]
  IY72_01630: peptidase S41 [K00404; EC 7.1.1.9]
  IY72_01625: peptidase S41 [K00405]
  IY72_01620: nitrogen fixation protein FixQ [K00407]
  IY72_01615: cytochrome Cbb3 [K00406]
  IY72_00100: cytochrome o ubiquinol oxidase subunit III [K02299]
  IY72_00095: cytochrome o ubiquinol oxidase subunit I [K02298; EC 7.1.1.3]
  IY72_00090: ubiquinol oxidase subunit II [K02297; EC 7.1.1.3]
  IY72_13150: cytochrome d terminal oxidase subunit 1 [K00425; EC 7.1.1.7]
  IY72_13155: cytochrome d ubiquinol oxidase subunit 2 [K00426; EC 7.1.1.7]
  IY72_13160: membrane protein [K00424; EC 7.1.1.7]
  IY72_00080: cysteine desulfurase [K08738]
  IY72_11475: cytochrome C [K08738]
  IY72_09695: cytochrome C [K08738]
  IY72_08590: ATP F0F1 synthase subunit alpha [K02111; EC 7.1.2.2, 7.2.2.1]
  IY72_14235: ATP F0F1 synthase subunit alpha [K02111; EC 7.1.2.2, 7.2.2.1]
  IY72_08580: ATP synthase F0F1 subunit beta [K02112; EC 7.1.2.2, 7.2.2.1]
  IY72_14225: ATP synthase F0F1 subunit beta [K02112; EC 7.1.2.2, 7.2.2.1]
  IY72_08585: ATP synthase F0F1 subunit gamma [K02115]
  IY72_14230: ATP synthase F0F1 subunit gamma [K02115]
  IY72_08595: ATP synthase F0F1 subunit delta [K02113]
  IY72_14240: ATP synthase F0F1 subunit delta [K02113]
  IY72_08575: ATP synthase F0F1 subunit epsilon [K02114]
  IY72_14220: ATP synthase F0F1 subunit epsilon [K02114]
  IY72_01710: ATP synthase F0F1 subunit A [K02108]
  IY72_01720: ATP synthase F0F1 subunit B' [K02109]
  IY72_01725: ATP F0F1 synthase subunit B [K02109]
  IY72_01715: ATP F0F1 synthase subunit C [K02110]
  IY72_09520: inorganic pyrophosphatase [K01507; EC 3.6.1.1]
  IY72_03495: polyphosphate kinase [K00937; EC 2.7.4.1]
  IY72_01320: UDP-galactose-lipid carrier transferase [K22468; EC 2.7.4.34]

Name of this pathway: Oxidative phosphorylation - Brucella suis ZW046
KEGG pathway bsg00190
Class: Metabolism > Energy metabolism

[Modules complete in this genome]
  Cytochrome c oxidase, cbb3-type (M00156)
  Cytochrome bd ubiquinol oxidase (M00153)
  NADH:quinone oxidoreductase, prokaryotes (M00144)
  Succinate dehydrogenase, prokaryotes (M00149)
  Cytochrome bc1 complex respiratory unit (M00151)
  Cytochrome c oxidase, prokaryotes (M00155)
  Cytochrome o ubiquinol oxidase (M00417)
  F-type ATPase, prokaryotes and chloroplasts (M00157)
